Glycolysis / Gluconeogenesis in Parabacteroides gordonii (metagenomic species pangenome msp_0098)
Subsystem of Gut microbiome atlas model msp_0098, a genome-scale metabolic model of Parabacteroides gordonii (metagenomic species pangenome msp_0098). It holds 19 reactions.
The model file names no subsystems; reactions are grouped by the subsystem or pathway that their identifiers have in BiGG, VMH, KEGG or MetaCyc, so a group may be only a fragment of its pathway.

1. Acetate:CoA ligase (AMP-forming) (rxn00175), EC 6.2.1.1
   ATP + CoA + Acetate + H+ → PPi + AMP + Acetyl-CoA  (cytosol)

2. acetyl-CoA:enzyme N6-(dihydrolipoyl)lysine S-acetyltransferase (rxn01871), EC 2.3.1.12
   Acetyl-CoA + Dihydrolipoamide ⇌ CoA + S-Acetyldihydrolipoamide  (cytosol)

3. ATP:oxaloacetate carboxy-lyase (transphosphorylating) (rxn00247), EC 4.1.1.49
   ATP + Oxaloacetate + H+ → ADP + CO2 + Phosphoenolpyruvate  (cytosol)

4. ATP:pyruvate O2-phosphotransferase (rxn00148), EC 2.7.1.40
   ADP + Phosphoenolpyruvate → ATP + Pyruvate  (cytosol)

5. pyruvate:thiamin diphosphate acetaldehydetransferase (rxn00011), EC 1.2.4.1, 2.2.1.6, 4.1.1.1
   Pyruvate + TPP + H+ → CO2 + 2-Hydroxyethyl-ThPP  (cytosol)

6. 2-(alpha-Hydroxyethyl)thiamine diphosphate:lipoamide (rxn02342), EC 1.2.4.1
   Lipoamide + 2-Hydroxyethyl-ThPP → TPP + S-Acetyldihydrolipoamide  (cytosol)

7. pyruvate:ferredoxin 2-oxidoreductase (CoA-acetylating) (rxn13974), EC 1.2.7.1
   CoA + Pyruvate + 2 Oxidizedferredoxin → CO2 + Acetyl-CoA + 2 H+ + 2 Reducedferredoxin  (cytosol)

8. 2-Phospho-D-glycerate hydro-lyase (rxn00459), EC 4.2.1.11
   2-Phospho-D-glycerate ⇌ H2O + Phosphoenolpyruvate  (cytosol)

9. Ethanol:NAD+ oxidoreductase (rxn00543), EC 1.1.1.1, 1.1.1.71
   NAD + Ethanol ⇌ NADH + H+ + Acetaldehyde  (cytosol)

10. alpha-D-Glucose 1-phosphate 1,6-phosphomutase (rxn00704), EC 5.4.2.2, 5.4.2.5
   Glucose-1-phosphate ⇌ D-glucose-6-phosphate  (cytosol)

11. alpha-D-Glucose 6-phosphate ketol-isomerase (rxn01977), EC 5.1.3.15, 5.3.1.9
   D-glucose-6-phosphate ⇌ beta-D-Glucose 6-phosphate  (cytosol)

12. beta-D-Glucose 6-phosphate ketol-isomerase (rxn02380), EC 5.3.1.9
   beta-D-Glucose 6-phosphate ⇌ D-fructose-6-phosphate  (cytosol)

13. D-Glyceraldehyde-3-phosphate ketol-isomerase (rxn00747), EC 5.3.1.1
   Glyceraldehyde3-phosphate ⇌ Glycerone-phosphate  (cytosol)

14. D-Glyceraldehyde-3-phosphate:NAD+ oxidoreductase(phosphorylating) (rxn00781), EC 1.2.1.12, 1.2.1.13, 1.2.1.59
   NAD + Phosphate + Glyceraldehyde3-phosphate ⇌ NADH + 1,3-Bisphospho-D-glycerate  (cytosol)

15. ATP:3-phospho-D-glycerate 1-phosphotransferase (rxn01100), EC 2.7.2.3
   ADP + 1,3-Bisphospho-D-glycerate → ATP + H+ + 3-Phosphoglycerate  (cytosol)

16. 2-Phospho-D-glycerate 2,3-phosphomutase (rxn01106), EC 5.4.2.1, 5.4.2.4
   2-Phospho-D-glycerate ⇌ 3-Phosphoglycerate  (cytosol)

17. alpha-D-Glucose 1-epimerase (rxn01171), EC 5.1.3.3
   D-Glucose ⇌ beta-D-Glucose  (cytosol)

18. ATP:D-glucose 6-phosphotransferase (rxn01169), EC 2.7.1.1, 2.7.1.2
   ATP + beta-D-Glucose → ADP + beta-D-Glucose 6-phosphate  (cytosol)

19. alcohol dehydrogenase, forward rxn (ethanol -> acetaldehyde) (rxn03517), EC 1.1.99.8, 1.1.1.1
   Pyrroloquinoline-quinone + Ethanol → Acetaldehyde + PQQH2  (cytosol)